Model Exported from COBRA Toolbox (hongzhonglu/yeast_GEM_multi_omics_analysis): Inositol phosphate metabolism
Organism: Saccharomyces cerevisiae S288C
82 reactions and 12 genes.

reaction | equation | compartment | EC | gene rule | PMID
r_0073: 4PP-IP5 depyrophosphorylation to IP6 | 4-diphospho-1D-myo-inositol pentakisphosphate + H2O -> H+ + myo-inositol hexakisphosphate + phosphate | cytoplasm | - | VIP1 [YLR410W] or DDP1 [YOR163W] | -
r_0082: 5-diphosphoinositol-1,2,3,4,6-pentakisphosphate diphosphohydrolase | 5-diphospho-1D-myo-inositol pentakisphosphate + H2O -> H+ + myo-inositol hexakisphosphate + phosphate | cytoplasm | - | DDP1 [YOR163W] | -
r_0088: 5PP-IP5 pyrophosphorylation to 4,5-PP2-IP4 | 5-diphospho-1D-myo-inositol pentakisphosphate + 2 H+ + phosphate <-> 4,5-bis(diphospho)-1D-myo-inositol tetrakisphosphate + H2O | cytoplasm | - | VIP1 [YLR410W] | -
r_0089: 5PP-IP5 pyrophosphorylation to 5,6-PP2-IP4 | 5-diphospho-1D-myo-inositol pentakisphosphate + 2 H+ + phosphate <-> 5,6-bis(diphospho)-1D-myo-inositol tetrakisphosphate + H2O | cytoplasm | - | VIP1 [YLR410W] | -
r_0357: diphosphoinositol-1,3,4,6-tetrakisphosphate diphosphohydrolase | 5,6-bis(diphospho)-1D-myo-inositol tetrakisphosphate + 3 H2O -> 3 H+ + myo-inositol 1,3,4,5,6-pentakisphosphate + 3 phosphate | cytoplasm | - | DDP1 [YOR163W] | -
r_0092: 6PP-IP5 depyrophosphorylation to IP6 | 6-diphospho-1D-myo-inositol pentakisphosphate + H2O -> H+ + myo-inositol hexakisphosphate + phosphate | cytoplasm | - | VIP1 [YLR410W] or DDP1 [YOR163W] | -
r_0758: myo-inositol-1-phosphate synthase | D-glucose 6-phosphate -> 1D-myo-inositol 1-phosphate | cytoplasm | - | INO1 [YJL153C] | -
r_0757: myo-inositol 1-phosphatase | 1D-myo-inositol 1-phosphate + H2O -> myo-inositol + phosphate | cytoplasm | - | INM2 [YDR287W] or INM1 [YHR046C] | -
r_2454: PI synthase (1-16:0, 2-16:1), ER membrane | CDP-diacylglycerol (1-16:0, 2-16:1) + myo-inositol -> 2 H+ + CMP + 1-phosphatidyl-1D-myo-inositol (1-16:0, 2-16:1) | cytoplasm | - | PIS1 [YPR113W] | -
r_2455: PI synthase (1-16:1, 2-16:1), ER membrane | CDP-diacylglycerol (1-16:1, 2-16:1) + myo-inositol -> 2 H+ + CMP + 1-phosphatidyl-1D-myo-inositol (1-16:1, 2-16:1) | cytoplasm | - | PIS1 [YPR113W] | -
r_2456: PI synthase (1-18:0, 2-16:1), ER membrane | CDP-diacylglycerol (1-18:0, 2-16:1) + myo-inositol -> 2 H+ + CMP + 1-phosphatidyl-1D-myo-inositol (1-18:0, 2-16:1) | cytoplasm | - | PIS1 [YPR113W] | -
r_2457: PI synthase (1-18:1, 2-16:1), ER membrane | CDP-diacylglycerol (1-18:1, 2-16:1) + myo-inositol -> 2 H+ + CMP + 1-phosphatidyl-1D-myo-inositol (1-18:1, 2-16:1) | cytoplasm | - | PIS1 [YPR113W] | -
r_2458: PI synthase (1-16:0, 2-18:1), ER membrane | CDP-diacylglycerol (1-16:0, 2-18:1) + myo-inositol -> 2 H+ + CMP + 1-phosphatidyl-1D-myo-inositol (1-16:0, 2-18:1) | cytoplasm | - | PIS1 [YPR113W] | -
r_2459: PI synthase (1-16:1, 2-18:1), ER membrane | CDP-diacylglycerol (1-16:1, 2-18:1) + myo-inositol -> 2 H+ + CMP + 1-phosphatidyl-1D-myo-inositol (1-16:1, 2-18:1) | cytoplasm | - | PIS1 [YPR113W] | -
r_2460: PI synthase (1-18:0, 2-18:1), ER membrane | CDP-diacylglycerol (1-18:0, 2-18:1) + myo-inositol -> 2 H+ + CMP + 1-phosphatidyl-1D-myo-inositol (1-18:0, 2-18:1) | cytoplasm | - | PIS1 [YPR113W] | -
r_2461: PI synthase (1-18:1, 2-18:1), ER membrane | CDP-diacylglycerol (1-18:1, 2-18:1) + myo-inositol -> 2 H+ + CMP + 1-phosphatidyl-1D-myo-inositol (1-18:1, 2-18:1) | cytoplasm | - | PIS1 [YPR113W] | -
r_2844: phosphatidylinositol 4-kinase (1-16:0, 2-16:1), nucleus | ATP + H+ + 1-phosphatidyl-1D-myo-inositol (1-16:0, 2-16:1) -> ADP + 1-phosphatidyl-1D-myo-inositol 4-phosphate (1-16:0, 2-16:1) | cytoplasm | - | PIK1 [YNL267W] | -
r_2860: PI 4-P 5-kinase (1-16:0, 2-16:1), nucleus | ATP + H+ + 1-phosphatidyl-1D-myo-inositol 4-phosphate (1-16:0, 2-16:1) -> ADP + 1-phosphatidyl-1D-myo-inositol 4,5-bisphosphate (1-16:0, 2-16:1) | cytoplasm | - | MSS4 [YDR208W] | -
r_2845: phosphatidylinositol 4-kinase (1-16:1, 2-16:1), nucleus | ATP + H+ + 1-phosphatidyl-1D-myo-inositol (1-16:1, 2-16:1) -> ADP + 1-phosphatidyl-1D-myo-inositol 4-phosphate (1-16:1, 2-16:1) | cytoplasm | - | PIK1 [YNL267W] | -
r_2861: PI 4-P 5-kinase (1-16:1, 2-16:1), nucleus | ATP + H+ + 1-phosphatidyl-1D-myo-inositol 4-phosphate (1-16:1, 2-16:1) -> ADP + 1-phosphatidyl-1D-myo-inositol 4,5-bisphosphate (1-16:1, 2-16:1) | cytoplasm | - | MSS4 [YDR208W] | -
r_2846: phosphatidylinositol 4-kinase (1-18:0, 2-16:1), nucleus | ATP + H+ + 1-phosphatidyl-1D-myo-inositol (1-18:0, 2-16:1) -> ADP + 1-phosphatidyl-1D-myo-inositol 4-phosphate (1-18:0, 2-16:1) | cytoplasm | - | PIK1 [YNL267W] | -
r_2862: PI 4-P 5-kinase (1-18:0, 2-16:1), nucleus | ATP + H+ + 1-phosphatidyl-1D-myo-inositol 4-phosphate (1-18:0, 2-16:1) -> ADP + 1-phosphatidyl-1D-myo-inositol 4,5-bisphosphate (1-18:0, 2-16:1) | cytoplasm | - | MSS4 [YDR208W] | -
r_2847: phosphatidylinositol 4-kinase (1-18:1, 2-16:1), nucleus | ATP + H+ + 1-phosphatidyl-1D-myo-inositol (1-18:1, 2-16:1) -> ADP + 1-phosphatidyl-1D-myo-inositol 4-phosphate (1-18:1, 2-16:1) | cytoplasm | - | PIK1 [YNL267W] | -
r_2863: PI 4-P 5-kinase (1-18:1, 2-16:1), nucleus | ATP + H+ + 1-phosphatidyl-1D-myo-inositol 4-phosphate (1-18:1, 2-16:1) -> ADP + 1-phosphatidyl-1D-myo-inositol 4,5-bisphosphate (1-18:1, 2-16:1) | cytoplasm | - | MSS4 [YDR208W] | -
r_2848: phosphatidylinositol 4-kinase (1-16:0, 2-18:1), nucleus | ATP + H+ + 1-phosphatidyl-1D-myo-inositol (1-16:0, 2-18:1) -> ADP + 1-phosphatidyl-1D-myo-inositol 4-phosphate (1-16:0, 2-18:1) | cytoplasm | - | PIK1 [YNL267W] | -
r_2864: PI 4-P 5-kinase (1-16:0, 2-18:1), nucleus | ATP + H+ + 1-phosphatidyl-1D-myo-inositol 4-phosphate (1-16:0, 2-18:1) -> ADP + 1-phosphatidyl-1D-myo-inositol 4,5-bisphosphate (1-16:0, 2-18:1) | cytoplasm | - | MSS4 [YDR208W] | -
r_2849: phosphatidylinositol 4-kinase (1-16:1, 2-18:1), nucleus | ATP + H+ + 1-phosphatidyl-1D-myo-inositol (1-16:1, 2-18:1) -> ADP + 1-phosphatidyl-1D-myo-inositol 4-phosphate (1-16:1, 2-18:1) | cytoplasm | - | PIK1 [YNL267W] | -
r_2865: PI 4-P 5-kinase (1-16:1, 2-18:1), nucleus | ATP + H+ + 1-phosphatidyl-1D-myo-inositol 4-phosphate (1-16:1, 2-18:1) -> ADP + 1-phosphatidyl-1D-myo-inositol 4,5-bisphosphate (1-16:1, 2-18:1) | cytoplasm | - | MSS4 [YDR208W] | -
r_2850: phosphatidylinositol 4-kinase (1-18:0, 2-18:1), nucleus | ATP + H+ + 1-phosphatidyl-1D-myo-inositol (1-18:0, 2-18:1) -> ADP + 1-phosphatidyl-1D-myo-inositol 4-phosphate (1-18:0, 2-18:1) | cytoplasm | - | PIK1 [YNL267W] | -
r_2866: PI 4-P 5-kinase (1-18:0, 2-18:1), nucleus | ATP + H+ + 1-phosphatidyl-1D-myo-inositol 4-phosphate (1-18:0, 2-18:1) -> ADP + 1-phosphatidyl-1D-myo-inositol 4,5-bisphosphate (1-18:0, 2-18:1) | cytoplasm | - | MSS4 [YDR208W] | -
r_2851: phosphatidylinositol 4-kinase (1-18:1, 2-18:1), nucleus | ATP + H+ + 1-phosphatidyl-1D-myo-inositol (1-18:1, 2-18:1) -> ADP + 1-phosphatidyl-1D-myo-inositol 4-phosphate (1-18:1, 2-18:1) | cytoplasm | - | PIK1 [YNL267W] | -
r_2867: PI 4-P 5-kinase (1-18:1, 2-18:1), nucleus | ATP + H+ + 1-phosphatidyl-1D-myo-inositol 4-phosphate (1-18:1, 2-18:1) -> ADP + 1-phosphatidyl-1D-myo-inositol 4,5-bisphosphate (1-18:1, 2-18:1) | cytoplasm | - | MSS4 [YDR208W] | -
r_2868: PI 4-P 5-kinase (1-16:0, 2-16:1), cell envelope | H+ + ATP + 1-phosphatidyl-1D-myo-inositol 4-phosphate (1-16:0, 2-16:1) -> ADP + 1-phosphatidyl-1D-myo-inositol 4,5-bisphosphate (1-16:0, 2-16:1) | cytoplasm | - | MSS4 [YDR208W] | -
r_2869: PI 4-P 5-kinase (1-16:1, 2-16:1), cell envelope | H+ + ATP + 1-phosphatidyl-1D-myo-inositol 4-phosphate (1-16:1, 2-16:1) -> ADP + 1-phosphatidyl-1D-myo-inositol 4,5-bisphosphate (1-16:1, 2-16:1) | cytoplasm | - | MSS4 [YDR208W] | -
r_2870: PI 4-P 5-kinase (1-18:0, 2-16:1), cell envelope | H+ + ATP + 1-phosphatidyl-1D-myo-inositol 4-phosphate (1-18:0, 2-16:1) -> ADP + 1-phosphatidyl-1D-myo-inositol 4,5-bisphosphate (1-18:0, 2-16:1) | cytoplasm | - | MSS4 [YDR208W] | -
r_2871: PI 4-P 5-kinase (1-18:1, 2-16:1), cell envelope | H+ + ATP + 1-phosphatidyl-1D-myo-inositol 4-phosphate (1-18:1, 2-16:1) -> ADP + 1-phosphatidyl-1D-myo-inositol 4,5-bisphosphate (1-18:1, 2-16:1) | cytoplasm | - | MSS4 [YDR208W] | -
r_2872: PI 4-P 5-kinase (1-16:0, 2-18:1), cell envelope | H+ + ATP + 1-phosphatidyl-1D-myo-inositol 4-phosphate (1-16:0, 2-18:1) -> ADP + 1-phosphatidyl-1D-myo-inositol 4,5-bisphosphate (1-16:0, 2-18:1) | cytoplasm | - | MSS4 [YDR208W] | -
r_2873: PI 4-P 5-kinase (1-16:1, 2-18:1), cell envelope | H+ + ATP + 1-phosphatidyl-1D-myo-inositol 4-phosphate (1-16:1, 2-18:1) -> ADP + 1-phosphatidyl-1D-myo-inositol 4,5-bisphosphate (1-16:1, 2-18:1) | cytoplasm | - | MSS4 [YDR208W] | -
r_2874: PI 4-P 5-kinase (1-18:0, 2-18:1), cell envelope | H+ + ATP + 1-phosphatidyl-1D-myo-inositol 4-phosphate (1-18:0, 2-18:1) -> ADP + 1-phosphatidyl-1D-myo-inositol 4,5-bisphosphate (1-18:0, 2-18:1) | cytoplasm | - | MSS4 [YDR208W] | -
r_2875: PI 4-P 5-kinase (1-18:1, 2-18:1), cell envelope | H+ + ATP + 1-phosphatidyl-1D-myo-inositol 4-phosphate (1-18:1, 2-18:1) -> ADP + 1-phosphatidyl-1D-myo-inositol 4,5-bisphosphate (1-18:1, 2-18:1) | cytoplasm | - | MSS4 [YDR208W] | -
r_3128: PI 3-P phosphatase (1-16:0, 2-16:1), ER membrane | H2O + 1-phosphatidyl-1D-myo-inositol 3-phosphate (1-16:0, 2-16:1) -> 2 H+ + phosphate + 1-phosphatidyl-1D-myo-inositol (1-16:0, 2-16:1) | cytoplasm | - | SAC1 [YKL212W] | -
r_3129: PI 3-P phosphatase (1-16:1, 2-16:1), ER membrane | H2O + 1-phosphatidyl-1D-myo-inositol 3-phosphate (1-16:1, 2-16:1) -> 2 H+ + phosphate + 1-phosphatidyl-1D-myo-inositol (1-16:1, 2-16:1) | cytoplasm | - | SAC1 [YKL212W] | -
r_3130: PI 3-P phosphatase (1-18:0, 2-16:1), ER membrane | H2O + 1-phosphatidyl-1D-myo-inositol 3-phosphate (1-18:0, 2-16:1) -> 2 H+ + phosphate + 1-phosphatidyl-1D-myo-inositol (1-18:0, 2-16:1) | cytoplasm | - | SAC1 [YKL212W] | -
r_3131: PI 3-P phosphatase (1-18:1, 2-16:1), ER membrane | H2O + 1-phosphatidyl-1D-myo-inositol 3-phosphate (1-18:1, 2-16:1) -> 2 H+ + phosphate + 1-phosphatidyl-1D-myo-inositol (1-18:1, 2-16:1) | cytoplasm | - | SAC1 [YKL212W] | -
r_3132: PI 3-P phosphatase (1-16:0, 2-18:1), ER membrane | H2O + 1-phosphatidyl-1D-myo-inositol 3-phosphate (1-16:0, 2-18:1) -> 2 H+ + phosphate + 1-phosphatidyl-1D-myo-inositol (1-16:0, 2-18:1) | cytoplasm | - | SAC1 [YKL212W] | -
r_3133: PI 3-P phosphatase (1-16:1, 2-18:1), ER membrane | H2O + 1-phosphatidyl-1D-myo-inositol 3-phosphate (1-16:1, 2-18:1) -> 2 H+ + phosphate + 1-phosphatidyl-1D-myo-inositol (1-16:1, 2-18:1) | cytoplasm | - | SAC1 [YKL212W] | -
r_3134: PI 3-P phosphatase (1-18:0, 2-18:1), ER membrane | H2O + 1-phosphatidyl-1D-myo-inositol 3-phosphate (1-18:0, 2-18:1) -> 2 H+ + phosphate + 1-phosphatidyl-1D-myo-inositol (1-18:0, 2-18:1) | cytoplasm | - | SAC1 [YKL212W] | -
r_3135: PI 3-P phosphatase (1-18:1, 2-18:1), ER membrane | H2O + 1-phosphatidyl-1D-myo-inositol 3-phosphate (1-18:1, 2-18:1) -> 2 H+ + phosphate + 1-phosphatidyl-1D-myo-inositol (1-18:1, 2-18:1) | cytoplasm | - | SAC1 [YKL212W] | -
r_3136: PI 3-P phosphatase (1-16:0, 2-16:1), Golgi membrane | H2O + 1-phosphatidyl-1D-myo-inositol 3-phosphate (1-16:0, 2-16:1) -> phosphate + 2 H+ + 1-phosphatidyl-1D-myo-inositol (1-16:0, 2-16:1) | cytoplasm | - | SAC1 [YKL212W] | -
r_3137: PI 3-P phosphatase (1-16:1, 2-16:1), Golgi membrane | H2O + 1-phosphatidyl-1D-myo-inositol 3-phosphate (1-16:1, 2-16:1) -> phosphate + 2 H+ + 1-phosphatidyl-1D-myo-inositol (1-16:1, 2-16:1) | cytoplasm | - | SAC1 [YKL212W] | -
r_3138: PI 3-P phosphatase (1-18:0, 2-16:1), Golgi membrane | H2O + 1-phosphatidyl-1D-myo-inositol 3-phosphate (1-18:0, 2-16:1) -> phosphate + 2 H+ + 1-phosphatidyl-1D-myo-inositol (1-18:0, 2-16:1) | cytoplasm | - | SAC1 [YKL212W] | -
r_3139: PI 3-P phosphatase (1-18:1, 2-16:1), Golgi membrane | H2O + 1-phosphatidyl-1D-myo-inositol 3-phosphate (1-18:1, 2-16:1) -> phosphate + 2 H+ + 1-phosphatidyl-1D-myo-inositol (1-18:1, 2-16:1) | cytoplasm | - | SAC1 [YKL212W] | -
r_3140: PI 3-P phosphatase (1-16:0, 2-18:1), Golgi membrane | H2O + 1-phosphatidyl-1D-myo-inositol 3-phosphate (1-16:0, 2-18:1) -> phosphate + 2 H+ + 1-phosphatidyl-1D-myo-inositol (1-16:0, 2-18:1) | cytoplasm | - | SAC1 [YKL212W] | -
r_3141: PI 3-P phosphatase (1-16:1, 2-18:1), Golgi membrane | H2O + 1-phosphatidyl-1D-myo-inositol 3-phosphate (1-16:1, 2-18:1) -> phosphate + 2 H+ + 1-phosphatidyl-1D-myo-inositol (1-16:1, 2-18:1) | cytoplasm | - | SAC1 [YKL212W] | -
r_3142: PI 3-P phosphatase (1-18:0, 2-18:1), Golgi membrane | H2O + 1-phosphatidyl-1D-myo-inositol 3-phosphate (1-18:0, 2-18:1) -> phosphate + 2 H+ + 1-phosphatidyl-1D-myo-inositol (1-18:0, 2-18:1) | cytoplasm | - | SAC1 [YKL212W] | -
r_3143: PI 3-P phosphatase (1-18:1, 2-18:1), Golgi membrane | H2O + 1-phosphatidyl-1D-myo-inositol 3-phosphate (1-18:1, 2-18:1) -> phosphate + 2 H+ + 1-phosphatidyl-1D-myo-inositol (1-18:1, 2-18:1) | cytoplasm | - | SAC1 [YKL212W] | -
r_3168: PI 4-P phosphatase (1-16:0, 2-16:1), Golgi membrane | H2O + 1-phosphatidyl-1D-myo-inositol 4-phosphate (1-16:0, 2-16:1) -> phosphate + 2 H+ + 1-phosphatidyl-1D-myo-inositol (1-16:0, 2-16:1) | cytoplasm | - | SAC1 [YKL212W] | -
r_3169: PI 4-P phosphatase (1-16:1, 2-16:1), Golgi membrane | H2O + 1-phosphatidyl-1D-myo-inositol 4-phosphate (1-16:1, 2-16:1) -> phosphate + 2 H+ + 1-phosphatidyl-1D-myo-inositol (1-16:1, 2-16:1) | cytoplasm | - | SAC1 [YKL212W] | -
r_3170: PI 4-P phosphatase (1-18:0, 2-16:1), Golgi membrane | H2O + 1-phosphatidyl-1D-myo-inositol 4-phosphate (1-18:0, 2-16:1) -> phosphate + 2 H+ + 1-phosphatidyl-1D-myo-inositol (1-18:0, 2-16:1) | cytoplasm | - | SAC1 [YKL212W] | -
r_3171: PI 4-P phosphatase (1-18:1, 2-16:1), Golgi membrane | H2O + 1-phosphatidyl-1D-myo-inositol 4-phosphate (1-18:1, 2-16:1) -> phosphate + 2 H+ + 1-phosphatidyl-1D-myo-inositol (1-18:1, 2-16:1) | cytoplasm | - | SAC1 [YKL212W] | -
r_3172: PI 4-P phosphatase (1-16:0, 2-18:1), Golgi membrane | H2O + 1-phosphatidyl-1D-myo-inositol 4-phosphate (1-16:0, 2-18:1) -> phosphate + 2 H+ + 1-phosphatidyl-1D-myo-inositol (1-16:0, 2-18:1) | cytoplasm | - | SAC1 [YKL212W] | -
r_3173: PI 4-P phosphatase (1-16:1, 2-18:1), Golgi membrane | H2O + 1-phosphatidyl-1D-myo-inositol 4-phosphate (1-16:1, 2-18:1) -> phosphate + 2 H+ + 1-phosphatidyl-1D-myo-inositol (1-16:1, 2-18:1) | cytoplasm | - | SAC1 [YKL212W] | -
r_3174: PI 4-P phosphatase (1-18:0, 2-18:1), Golgi membrane | H2O + 1-phosphatidyl-1D-myo-inositol 4-phosphate (1-18:0, 2-18:1) -> phosphate + 2 H+ + 1-phosphatidyl-1D-myo-inositol (1-18:0, 2-18:1) | cytoplasm | - | SAC1 [YKL212W] | -
r_3175: PI 4-P phosphatase (1-18:1, 2-18:1), Golgi membrane | H2O + 1-phosphatidyl-1D-myo-inositol 4-phosphate (1-18:1, 2-18:1) -> phosphate + 2 H+ + 1-phosphatidyl-1D-myo-inositol (1-18:1, 2-18:1) | cytoplasm | - | SAC1 [YKL212W] | -
r_3180: PI 3,5-P2 phosphatase (1-16:0, 2-18:1), cell envelope | H2O + 1-phosphatidyl-1D-myo-inositol 3,5-bisphosphate (1-16:0, 2-18:1) -> 2 H+ + phosphate + 1-phosphatidyl-1D-myo-inositol 3-phosphate (1-16:0, 2-18:1) | cytoplasm | - | INP52 [YNL106C] or INP53 [YOR109W] | -
r_3116: PI 3-P phosphatase (1-16:0, 2-18:1), cell envelope | H2O + 1-phosphatidyl-1D-myo-inositol 3-phosphate (1-16:0, 2-18:1) -> 2 H+ + 1-phosphatidyl-1D-myo-inositol (1-16:0, 2-18:1) + phosphate | cytoplasm | - | INP52 [YNL106C] or INP53 [YOR109W] | -
r_3208: PI 4,5-P2 phosphatase (1-16:0, 2-16:1), ER membrane | H2O + 1-phosphatidyl-1D-myo-inositol 4,5-bisphosphate (1-16:0, 2-16:1) -> 2 H+ + phosphate + 1-phosphatidyl-1D-myo-inositol 4-phosphate (1-16:0, 2-16:1) | cytoplasm | - | INP54 [YOL065C] | -
r_3160: PI 4-P phosphatase (1-16:0, 2-16:1), ER membrane | H2O + 1-phosphatidyl-1D-myo-inositol 4-phosphate (1-16:0, 2-16:1) -> 2 H+ + phosphate + 1-phosphatidyl-1D-myo-inositol (1-16:0, 2-16:1) | cytoplasm | - | SAC1 [YKL212W] | -
r_3209: PI 4,5-P2 phosphatase (1-16:1, 2-16:1), ER membrane | H2O + 1-phosphatidyl-1D-myo-inositol 4,5-bisphosphate (1-16:1, 2-16:1) -> 2 H+ + phosphate + 1-phosphatidyl-1D-myo-inositol 4-phosphate (1-16:1, 2-16:1) | cytoplasm | - | INP54 [YOL065C] | -
r_3161: PI 4-P phosphatase (1-16:1, 2-16:1), ER membrane | H2O + 1-phosphatidyl-1D-myo-inositol 4-phosphate (1-16:1, 2-16:1) -> 2 H+ + phosphate + 1-phosphatidyl-1D-myo-inositol (1-16:1, 2-16:1) | cytoplasm | - | SAC1 [YKL212W] | -
r_3210: PI 4,5-P2 phosphatase (1-18:0, 2-16:1), ER membrane | H2O + 1-phosphatidyl-1D-myo-inositol 4,5-bisphosphate (1-18:0, 2-16:1) -> 2 H+ + phosphate + 1-phosphatidyl-1D-myo-inositol 4-phosphate (1-18:0, 2-16:1) | cytoplasm | - | INP54 [YOL065C] | -
r_3162: PI 4-P phosphatase (1-18:0, 2-16:1), ER membrane | H2O + 1-phosphatidyl-1D-myo-inositol 4-phosphate (1-18:0, 2-16:1) -> 2 H+ + phosphate + 1-phosphatidyl-1D-myo-inositol (1-18:0, 2-16:1) | cytoplasm | - | SAC1 [YKL212W] | -
r_3211: PI 4,5-P2 phosphatase (1-18:1, 2-16:1), ER membrane | H2O + 1-phosphatidyl-1D-myo-inositol 4,5-bisphosphate (1-18:1, 2-16:1) -> 2 H+ + phosphate + 1-phosphatidyl-1D-myo-inositol 4-phosphate (1-18:1, 2-16:1) | cytoplasm | - | INP54 [YOL065C] | -
r_3163: PI 4-P phosphatase (1-18:1, 2-16:1), ER membrane | H2O + 1-phosphatidyl-1D-myo-inositol 4-phosphate (1-18:1, 2-16:1) -> 2 H+ + phosphate + 1-phosphatidyl-1D-myo-inositol (1-18:1, 2-16:1) | cytoplasm | - | SAC1 [YKL212W] | -
r_3212: PI 4,5-P2 phosphatase (1-16:0, 2-18:1), ER membrane | H2O + 1-phosphatidyl-1D-myo-inositol 4,5-bisphosphate (1-16:0, 2-18:1) -> 2 H+ + phosphate + 1-phosphatidyl-1D-myo-inositol 4-phosphate (1-16:0, 2-18:1) | cytoplasm | - | INP54 [YOL065C] | -
r_3164: PI 4-P phosphatase (1-16:0, 2-18:1), ER membrane | H2O + 1-phosphatidyl-1D-myo-inositol 4-phosphate (1-16:0, 2-18:1) -> 2 H+ + phosphate + 1-phosphatidyl-1D-myo-inositol (1-16:0, 2-18:1) | cytoplasm | - | SAC1 [YKL212W] | -
r_3213: PI 4,5-P2 phosphatase (1-16:1, 2-18:1), ER membrane | H2O + 1-phosphatidyl-1D-myo-inositol 4,5-bisphosphate (1-16:1, 2-18:1) -> 2 H+ + phosphate + 1-phosphatidyl-1D-myo-inositol 4-phosphate (1-16:1, 2-18:1) | cytoplasm | - | INP54 [YOL065C] | -
r_3165: PI 4-P phosphatase (1-16:1, 2-18:1), ER membrane | H2O + 1-phosphatidyl-1D-myo-inositol 4-phosphate (1-16:1, 2-18:1) -> 2 H+ + phosphate + 1-phosphatidyl-1D-myo-inositol (1-16:1, 2-18:1) | cytoplasm | - | SAC1 [YKL212W] | -
r_3214: PI 4,5-P2 phosphatase (1-18:0, 2-18:1), ER membrane | H2O + 1-phosphatidyl-1D-myo-inositol 4,5-bisphosphate (1-18:0, 2-18:1) -> 2 H+ + phosphate + 1-phosphatidyl-1D-myo-inositol 4-phosphate (1-18:0, 2-18:1) | cytoplasm | - | INP54 [YOL065C] | -
r_3166: PI 4-P phosphatase (1-18:0, 2-18:1), ER membrane | H2O + 1-phosphatidyl-1D-myo-inositol 4-phosphate (1-18:0, 2-18:1) -> 2 H+ + phosphate + 1-phosphatidyl-1D-myo-inositol (1-18:0, 2-18:1) | cytoplasm | - | SAC1 [YKL212W] | -
r_3215: PI 4,5-P2 phosphatase (1-18:1, 2-18:1), ER membrane | H2O + 1-phosphatidyl-1D-myo-inositol 4,5-bisphosphate (1-18:1, 2-18:1) -> 2 H+ + phosphate + 1-phosphatidyl-1D-myo-inositol 4-phosphate (1-18:1, 2-18:1) | cytoplasm | - | INP54 [YOL065C] | -
r_3167: PI 4-P phosphatase (1-18:1, 2-18:1), ER membrane | H2O + 1-phosphatidyl-1D-myo-inositol 4-phosphate (1-18:1, 2-18:1) -> 2 H+ + phosphate + 1-phosphatidyl-1D-myo-inositol (1-18:1, 2-18:1) | cytoplasm | - | SAC1 [YKL212W] | -